Peptidoglycan biosynthesis - Streptococcus equi subsp. equi 4047
KEGG pathway seu00550
Organism: Streptococcus equi subsp. equi 4047 (Prokaryotes > Bacteria > Bacilli > Streptococcus)
The steps and any description are KEGG's general ones. This genome's genes are matched to them by orthology.
Class: Metabolism > Glycan biosynthesis and metabolism

Reactions
* UDP-N-acetyl-alpha-D-glucosamine => UDP-N-acetyl-3-(1-carboxyvinyl)-D-glucosamine. Phosphoenolpyruvate + UDP-N-acetyl-alpha-D-glucosamine <=> UDP-N-acetyl-3-(1-carboxyvinyl)-D-glucosamine + Orthophosphate (R00660, EC 2.5.1.7). Catalysed by UDP-N-acetylglucosamine 1-carboxyvinyltransferase: SEQ_0707, SEQ_0926.
* UDP-N-acetyl-3-(1-carboxyvinyl)-D-glucosamine => UDP-N-acetylmuramate. UDP-N-acetylmuramate + NAD+ <=> UDP-N-acetyl-3-(1-carboxyvinyl)-D-glucosamine + NADH + H+ (R03191, EC 1.3.1.98). Catalysed by UDP-N-acetylmuramate dehydrogenase: SEQ_1128.
* UDP-N-acetylmuramate => UDP-N-acetylmuramoyl-L-alanine. ATP + UDP-N-acetylmuramate + L-Alanine <=> ADP + Orthophosphate + UDP-N-acetylmuramoyl-L-alanine (R03193, EC 6.3.2.8). Catalysed by UDP-N-acetylmuramate--alanine ligase: SEQ_1882.
* UDP-N-acetylmuramoyl-L-alanine => UDP-N-acetylmuramoyl-L-alanyl-D-glutamate. ATP + UDP-N-acetylmuramoyl-L-alanine + D-Glutamate <=> ADP + Orthophosphate + UDP-N-acetylmuramoyl-L-alanyl-D-glutamate (R02783, EC 6.3.2.9). Catalysed by UDP-N-acetylmuramoylalanine--D-glutamate ligase: SEQ_0617.
* UDP-N-acetylmuramoyl-L-alanyl-D-glutamate => UDP-N-acetylmuramoyl-L-alanyl-gamma-D-glutamyl-L-lysine. ATP + UDP-N-acetylmuramoyl-L-alanyl-D-glutamate + L-Lysine <=> ADP + Orthophosphate + UDP-N-acetylmuramoyl-L-alanyl-gamma-D-glutamyl-L-lysine (R02786, EC 6.3.2.7). Catalysed by UDP-N-acetylmuramoyl-L-alanyl-D-glutamate-L-lysine ligase: SEQ_1835.
* UDP-N-acetylmuramoyl-L-alanyl-gamma-D-glutamyl-L-lysine + D-Alanyl-D-alanine => UDPMurNAc(oyl-L-Ala-D-gamma-Glu-L-Lys-D-Ala-D-Ala). ATP + UDP-N-acetylmuramoyl-L-alanyl-gamma-D-glutamyl-L-lysine + D-Alanyl-D-alanine <=> ADP + Orthophosphate + UDPMurNAc(oyl-L-Ala-D-gamma-Glu-L-Lys-D-Ala-D-Ala) (R04573, EC 6.3.2.10). Catalysed by UDP-N-acetylmuramoyl-tripeptide--D-alanyl-D-alanine ligase: SEQ_0667.
* UDPMurNAc(oyl-L-Ala-D-gamma-Glu-L-Lys-D-Ala-D-Ala) + di-trans,poly-cis-Undecaprenyl phosphate => MurAc(oyl-L-Ala-D-gamma-Glu-L-Lys-D-Ala-D-Ala)-diphospho-undecaprenol. UDPMurNAc(oyl-L-Ala-D-gamma-Glu-L-Lys-D-Ala-D-Ala) + di-trans,poly-cis-Undecaprenyl phosphate <=> UMP + MurAc(oyl-L-Ala-D-gamma-Glu-L-Lys-D-Ala-D-Ala)-diphospho-undecaprenol (R05629, EC 2.7.8.13). Catalysed by phospho-N-acetylmuramoyl-pentapeptide-transferase: SEQ_1802.
* MurAc(oyl-L-Ala-D-gamma-Glu-L-Lys-D-Ala-D-Ala)-diphospho-undecaprenol => Undecaprenyl-diphospho-N-acetylmuramoyl-(N-acetylglucosamine)-L-alanyl-gamma-D-glutamyl-L-lysyl-D-alanyl-D-alanine. MurAc(oyl-L-Ala-D-gamma-Glu-L-Lys-D-Ala-D-Ala)-diphospho-undecaprenol + UDP-N-acetyl-alpha-D-glucosamine <=> Undecaprenyl-diphospho-N-acetylmuramoyl-(N-acetylglucosamine)-L-alanyl-gamma-D-glutamyl-L-lysyl-D-alanyl-D-alanine + UDP (R05662, EC 2.4.1.227). Catalysed by UDP-N-acetylglucosamine--N-acetylmuramyl-(pentapeptide) pyrophosphoryl-undecaprenol N-acetylglucosamine transferase: SEQ_0618.
* Undecaprenyl-diphospho-N-acetylmuramoyl-(N-acetylglucosamine)-L-alanyl-gamma-D-glutamyl-L-lysyl-D-alanyl-D-alanine => Undecaprenyl-diphospho-N-acetylmuramoyl-(N-acetylglucosamine)-L-alanyl-D-isoglutaminyl-L-lysyl-D-alanyl-D-alanine. ATP + Undecaprenyl-diphospho-N-acetylmuramoyl-(N-acetylglucosamine)-L-alanyl-gamma-D-glutamyl-L-lysyl-D-alanyl-D-alanine + Ammonia <=> ADP + Orthophosphate + Undecaprenyl-diphospho-N-acetylmuramoyl-(N-acetylglucosamine)-L-alanyl-D-isoglutaminyl-L-lysyl-D-alanyl-D-alanine (R05030, EC 6.3.5.13). Catalysed by lipid II isoglutaminyl synthase (glutamine-hydrolysing): SEQ_1401; lipid II isoglutaminyl synthase (glutamine-hydrolysing): SEQ_1400.
* Undecaprenyl-diphospho-N-acetylmuramoyl-(N-acetylglucosamine)-L-alanyl-gamma-D-glutamyl-L-lysyl-D-alanyl-D-alanine => Undecaprenyl-diphospho-N-acetylmuramoyl-(N-acetylglucosamine)-L-alanyl-gamma-D-glutamyl-L-lysyl-(L-alanyl)-D-alanyl-D-alanine. L-Alanyl-tRNA + Undecaprenyl-diphospho-N-acetylmuramoyl-(N-acetylglucosamine)-L-alanyl-gamma-D-glutamyl-L-lysyl-D-alanyl-D-alanine <=> tRNA(Ala) + Undecaprenyl-diphospho-N-acetylmuramoyl-(N-acetylglucosamine)-L-alanyl-gamma-D-glutamyl-L-lysyl-(L-alanyl)-D-alanyl-D-alanine (R08779, EC 2.3.2.10). Catalysed by serine/alanine adding enzyme: SEQ_1178, SEQ_1501.
* Undecaprenyl-diphospho-N-acetylmuramoyl-(N-acetylglucosamine)-L-alanyl-gamma-D-glutamyl-L-lysyl-(L-alanyl)-D-alanyl-D-alanine => Undecaprenyl-diphospho-N-acetylmuramoyl-(N-acetylglucosamine)-L-alanyl-gamma-D-glutamyl-L-lysyl-(L-alanyl-L-alanyl)-D-alanyl-D-alanine. L-Alanyl-tRNA + Undecaprenyl-diphospho-N-acetylmuramoyl-(N-acetylglucosamine)-L-alanyl-gamma-D-glutamyl-L-lysyl-(L-alanyl)-D-alanyl-D-alanine <=> tRNA(Ala) + Undecaprenyl-diphospho-N-acetylmuramoyl-(N-acetylglucosamine)-L-alanyl-gamma-D-glutamyl-L-lysyl-(L-alanyl-L-alanyl)-D-alanyl-D-alanine (R08780, EC 2.3.2.-). Catalysed by alanine adding enzyme: SEQ_1502.
* UDP-N-acetylmuramoyl-L-alanyl-gamma-D-glutamyl-meso-2,6-diaminopimelate + D-Alanyl-D-alanine => UDP-N-acetylmuramoyl-L-alanyl-D-glutamyl-6-carboxy-L-lysyl-D-alanyl-D-alanine. ATP + UDP-N-acetylmuramoyl-L-alanyl-gamma-D-glutamyl-meso-2,6-diaminopimelate + D-Alanyl-D-alanine <=> ADP + Orthophosphate + UDP-N-acetylmuramoyl-L-alanyl-D-glutamyl-6-carboxy-L-lysyl-D-alanyl-D-alanine (R04617, EC 6.3.2.10). Catalysed by UDP-N-acetylmuramoyl-tripeptide--D-alanyl-D-alanine ligase: SEQ_0667.
* UDP-N-acetylmuramoyl-L-alanyl-D-glutamyl-6-carboxy-L-lysyl-D-alanyl-D-alanine + di-trans,poly-cis-Undecaprenyl phosphate => Undecaprenyl-diphospho-N-acetylmuramoyl-L-alanyl-D-glutamyl-meso-2,6-diaminopimeloyl-D-alanyl-D-alanine. UDP-N-acetylmuramoyl-L-alanyl-D-glutamyl-6-carboxy-L-lysyl-D-alanyl-D-alanine + di-trans,poly-cis-Undecaprenyl phosphate <=> UMP + Undecaprenyl-diphospho-N-acetylmuramoyl-L-alanyl-D-glutamyl-meso-2,6-diaminopimeloyl-D-alanyl-D-alanine (R05630, EC 2.7.8.13). Catalysed by phospho-N-acetylmuramoyl-pentapeptide-transferase: SEQ_1802.
* Undecaprenyl-diphospho-N-acetylmuramoyl-L-alanyl-D-glutamyl-meso-2,6-diaminopimeloyl-D-alanyl-D-alanine => Undecaprenyl-diphospho-N-acetylmuramoyl-(N-acetylglucosamine)-L-alanyl-D-glutamyl-meso-2,6-diaminopimeloyl-D-alanyl-D-alanine. Undecaprenyl-diphospho-N-acetylmuramoyl-L-alanyl-D-glutamyl-meso-2,6-diaminopimeloyl-D-alanyl-D-alanine + UDP-N-acetyl-alpha-D-glucosamine <=> Undecaprenyl-diphospho-N-acetylmuramoyl-(N-acetylglucosamine)-L-alanyl-D-glutamyl-meso-2,6-diaminopimeloyl-D-alanyl-D-alanine + UDP (R05032, EC 2.4.1.227). Catalysed by UDP-N-acetylglucosamine--N-acetylmuramyl-(pentapeptide) pyrophosphoryl-undecaprenol N-acetylglucosamine transferase: SEQ_0618.
* UDP-N-acetyl-3-(1-carboxyvinyl)-D-glucosamine => UDP-N-acetylmuramate. UDP-N-acetylmuramate + NADP+ <=> UDP-N-acetyl-3-(1-carboxyvinyl)-D-glucosamine + NADPH + H+ (R03192, EC 1.3.1.98). Catalysed by UDP-N-acetylmuramate dehydrogenase: SEQ_1128.
* D-Alanine <=> D-Alanyl-D-alanine. ATP + 2 D-Alanine <=> ADP + Orthophosphate + D-Alanyl-D-alanine (R01150, EC 6.3.2.4). Catalysed by D-alanine-D-alanine ligase: SEQ_0662.
* di-trans,poly-cis-Undecaprenol => di-trans,poly-cis-Undecaprenyl phosphate. ATP + di-trans,poly-cis-Undecaprenol <=> ADP + di-trans,poly-cis-Undecaprenyl phosphate (R05626, EC 2.7.1.66). Catalysed by undecaprenol kinase: SEQ_1634.
* trans,trans-Farnesyl diphosphate => di-trans,poly-cis-Undecaprenyl diphosphate. trans,trans-Farnesyl diphosphate + 8 Isopentenyl diphosphate <=> di-trans,poly-cis-Undecaprenyl diphosphate + 8 Diphosphate (R06447, EC 2.5.1.31). Catalysed by undecaprenyl diphosphate synthase: SEQ_2008.
* di-trans,poly-cis-Undecaprenyl diphosphate => di-trans,poly-cis-Undecaprenyl phosphate. di-trans,poly-cis-Undecaprenyl diphosphate + H2O <=> di-trans,poly-cis-Undecaprenyl phosphate + Orthophosphate (R05627, EC 3.6.1.27). Catalysed by undecaprenyl-diphosphatase: SEQ_1933.

Other genes on the map
* SEQ_1790: putative penicillin-binding protein 1A [K05366; EC 2.4.99.28, 3.4.16.4]
* SEQ_0227: penicillin-binding protein 2a [K12555; EC 2.4.99.28, 3.4.16.4]
* SEQ_0777: putative cell division protein [K03588; EC 2.4.99.28]
* SEQ_0892: putative peptidoglycan biosynthesis protein [K05837; EC 2.4.99.28]
* SEQ_1920: putative D-alanyl-D-alanine carboxypeptidase [K07258; EC 3.4.16.4]
* SEQ_1921: putative D-alanyl-D-alanine carboxypeptidase [K07258; EC 3.4.16.4]
* SEQ_0470: putative D-alanyl-D-alanine carboxypeptidase [K07260; EC 3.4.17.14]
* SEQ_0097: putative penicillin-binding protein 1B [K03693]
* SEQ_0660: penicillin-binding protein 2b [K00687]
* SEQ_1803: putative penicillin binding protein 2x [K12556]
